2016_01_18_meoh_models (marichards/methanococcus): De Novo Purine Biosynthesis
Organism: an organism or community that the file does not name
12 reactions and 12 genes.

1. IMP 1,2-hydrolase (decyclizing), EC 3.5.4.10
   H2O + IMP ⇌ FAICAR  (cytosol)
   Genes: mmp1373 or mmp1310

2. Formyl-H4MPT AICAR Formyltransferase
   AICAR + 5-Formyl-H4MPT ⇌ H4MPT + FAICAR  (cytosol)

3. N6-(1,2-Dicarboxyethyl)AMP AMP-lyase, EC 4.3.2.2
   Adenylosuccinate ⇌ Fumarate + AMP  (cytosol)
   Genes: mmp0971

4. 1-(5'-Phosphoribosyl)-5-amino-4-(N-succinocarboxamide)-imidazole, EC 4.3.2.2
   SAICAR ⇌ Fumarate + AICAR  (cytosol)
   Genes: mmp0971

5. 5-Phosphoribosylamine:pyrophosphate phosphoribosyltransferase, EC 2.4.2.14
   H2O + L-Glutamine + PRPP → PPi + L-Glutamate + 5-Phosphoribosylamine  (cytosol)
   Genes: mmp1146

6. 5-Phospho-D-ribosylamine:glycine ligase (ADP-forming), EC 6.3.4.13
   ATP + Glycine + 5-Phosphoribosylamine → H+ + Phosphate + ADP + GAR  (cytosol)
   Genes: mmp0392

7. glycinamide ribonucleotide transformylase, EC 2.1.2.-
   Formate + ATP + GAR → H+ + Phosphate + ADP + N-Formyl-GAR  (cytosol)
   Genes: mmp0123

8. 5'-Phosphoribosylformylglycinamide:L-glutamine amido-ligase, EC 6.3.5.3
   H2O + ATP + L-Glutamine + N-Formyl-GAR → H+ + Phosphate + ADP + 5'-Phosphoribosylformylglycinamidine + L-Glutamate  (cytosol)
   Genes: mmp0178 or mmp0179

9. 2-(Formamido)-N1-(5-phosphoribosyl)acetamidine cyclo-ligase, EC 6.3.3.1
   ATP + 5'-Phosphoribosylformylglycinamidine ⇌ H+ + Phosphate + ADP + AIR  (cytosol)
   Genes: mmp1254 or mmp0882

10. NCAIR synthetase and NCAIR mutase
   ATP + AIR + H2CO3 → H+ + Phosphate + 5'-Phosphoribosyl-4-carboxy-5-aminoimidazole + ADP  (cytosol)
   Genes: mmp0282

11. 1-(5-Phosphoribosyl)-5-amino-4-carboxyimidazole:L-aspartate ligase, EC 6.3.2.6
   5'-Phosphoribosyl-4-carboxy-5-aminoimidazole + ATP + L-Aspartate ⇌ 2 H+ + Phosphate + ADP + SAICAR  (cytosol)
   Genes: mmp0540

12. 1-(5-Phospho-D-ribosyl)-5-amino-4-imidazolecarboxylate carboxy-lyase, EC 4.1.1.21
   H+ + 5'-Phosphoribosyl-4-carboxy-5-aminoimidazole → CO2 + AIR  (cytosol)
   Genes: mmp0282

Genes: mmp0282, mmp1254, mmp0882, mmp1373, mmp1310, mmp0971, mmp0540, mmp0178, mmp0179, mmp1146, mmp0123, mmp0392